One subsystem of Path2Models BMID000000140489, a genome-scale metabolic model of Cyclobacterium marinum (strain ATCC 25205 / DSM 745): 12 reactions and 13 genes.
The model assigns no subsystems; reactions are grouped by the KEGG pathway of their KEGG reaction, so a group may be only a fragment of its pathway. Arrows are two-way because the pipeline did not curate directions.

1. ATP:FMN adenylyltransferase, EC 2.7.7.2
   H(+) + ATP + flavin mononucleotide <-> diphosphate(3-) + FAD  (intracellular)
   Genes: Cycma_4871 or MetaCyc_GHDK_4918_MONOMER

2. GTP 7,8-8,9-dihydrolase (diphosphate-forming), EC 3.5.4.25
   3 H2O + GTP <-> 2 H(+) + diphosphate(3-) + formate + 2,5-diamino-4-hydroxy-6-(5-phosphonatoribosylamino)pyrimidine(3-)  (intracellular)
   Genes: Cycma_3462 or MetaCyc_GHDK_3504_MONOMER

3. 2,5-Diamino-6-hydroxy-4-(5-phosphoribosylamino)-pyrimidine 2-aminohydrolase, EC 3.5.4.26
   H(+) + H2O + 2,5-diamino-4-hydroxy-6-(5-phosphonatoribosylamino)pyrimidine(3-) <-> NH4(+) + 5-amino-6-(5-phospho-D-ribosylamino)uracil  (intracellular)
   Genes: Cycma_1477 or MetaCyc_GHDK_1486_MONOMER

4. 5-amino-6-(5-phosphoribitylamino)uracil:NADP+ 1'-oxidoreductase, EC 1.1.1.193
   H(+) + 5-amino-6-(5-phospho-D-ribosylamino)uracil + NADPH <-> 5-amino-6-(5-phospho-D-ribitylamino)uracil + NADP(+)  (intracellular)
   Genes: Cycma_1477 or MetaCyc_GHDK_1486_MONOMER

5. R07280, EC 3.1.3.-
   5-amino-6-(D-ribitylamino)uracil + phosphate <-> 5-amino-6-(5-phospho-D-ribitylamino)uracil + H2O  (intracellular)

6. FMNH2:NADP+ oxidoreductase, EC 1.5.1.-, 1.5.1.29, 1.5.1.38, 1.5.1.39
   2 H(+) + flavin mononucleotide + NADPH <-> FMNH2 + NADP(+)  (intracellular)
   Genes: MetaCyc_GHDK_2045_MONOMER or MetaCyc_GHDK_2757_MONOMER

7. FMNH2:NAD+ oxidoreductase, EC 1.5.1.-, 1.5.1.29, 1.5.1.39, 1.5.1.41, 1.5.1.42
   2 H(+) + NADH(2-) + flavin mononucleotide <-> FMNH2 + NAD(+)  (intracellular)
   Genes: MetaCyc_GHDK_3423_MONOMER

8. D-ribulose 5-phosphate formate-lyase (L-3,4-dihydroxybutan-2-one 4-phosphate-forming), EC 4.1.99.12
   H(+) + 1-deoxy-L-glycero-tetrulose 4-phosphate + formate <-> D-ribulose 5-phosphate(2-)  (intracellular)
   Genes: Cycma_3462 or MetaCyc_GHDK_3504_MONOMER

9. ATP:riboflavin 5'-phosphotransferase, EC 2.7.1.26
   H(+) + flavin mononucleotide + ADP <-> riboflavin + ATP  (intracellular)
   Genes: Cycma_4871 or MetaCyc_GHDK_4918_MONOMER

10. 6,7-Dimethyl-8-(1-D-ribityl)lumazine:6,7-dimethyl-8-(1-D-ribityl)lumazine 2,3-butanediyltransferase, EC 2.5.1.9
   H(+) + riboflavin + 5-amino-6-(D-ribitylamino)uracil <-> H(+) + 2 6,7-dimethyl-8-(1-D-ribityl)lumazine  (intracellular)
   Genes: Cycma_0632 or MetaCyc_GHDK_638_MONOMER

11. 5-amino-6-(D-ribitylamino)uracil butanedionetransferase, EC 2.5.1.78, 2.5.1.9
   H(+) + 6,7-dimethyl-8-(1-D-ribityl)lumazine + 2 H2O + phosphate <-> H(+) + 1-deoxy-L-glycero-tetrulose 4-phosphate + 5-amino-6-(D-ribitylamino)uracil  (intracellular)
   Genes: Cycma_1128 or MetaCyc_GHDK_1136_MONOMER

12. CTP:riboflavin 5'-phosphotransferase, EC 2.7.1.161
   H(+) + CDP + flavin mononucleotide <-> riboflavin + CTP(3-)  (intracellular)
   Genes: Cycma_4871

Genes: Cycma_3462, MetaCyc_GHDK_3504_MONOMER, Cycma_4871, MetaCyc_GHDK_4918_MONOMER, Cycma_1477, MetaCyc_GHDK_1486_MONOMER, Cycma_1128, MetaCyc_GHDK_1136_MONOMER, Cycma_0632, MetaCyc_GHDK_638_MONOMER, MetaCyc_GHDK_2045_MONOMER, MetaCyc_GHDK_2757_MONOMER, MetaCyc_GHDK_3423_MONOMER

Subsystem: Riboflavin metabolism